# Nucleotide metabolism - Halothiobacillus diazotrophicus
KEGG pathway haz01232
Organism: Halothiobacillus diazotrophicus (Prokaryotes > Bacteria > other Gammaproteobacteria > Halothiobacillus)
Derived from the reference map by orthology, which does not show that the pathway is active here.
Class: Pathway map

[Deoxyribonucleotide biosynthesis, ADP/GDP/CDP/UDP => dATP/dGTP/dCTP/dUTP (module M00053, complete in this genome)]
Step 1: ADP => dADP. dADP + Thioredoxin disulfide + H2O <=> Thioredoxin + ADP (R02017, EC 1.17.4.1). Catalysed by ribonucleoside-diphosphate reductase alpha chain: A9404_01995; ribonucleoside-diphosphate reductase beta chain: A9404_01990.
Step 2: dADP <=> dATP. ATP + dADP <=> ADP + dATP (R01137, EC 2.7.4.6). Catalysed by nucleoside-diphosphate kinase: A9404_09435.
Step 3: New starting compound: GDP => dGDP. dGDP + Thioredoxin disulfide + H2O <=> GDP + Thioredoxin (R02019, EC 1.17.4.1). Catalysed by ribonucleoside-diphosphate reductase alpha chain: A9404_01995; ribonucleoside-diphosphate reductase beta chain: A9404_01990.
Step 4: dGDP <=> dGTP. ATP + dGDP <=> ADP + dGTP (R01857, EC 2.7.4.6). Catalysed by nucleoside-diphosphate kinase: A9404_09435.
Step 5: New starting compound: CDP => dCDP. dCDP + Thioredoxin disulfide + H2O <=> Thioredoxin + CDP (R02024, EC 1.17.4.1). Catalysed by ribonucleoside-diphosphate reductase alpha chain: A9404_01995; ribonucleoside-diphosphate reductase beta chain: A9404_01990.
Step 6: dCDP <=> dCTP. ATP + dCDP <=> ADP + dCTP (R02326, EC 2.7.4.6). Catalysed by nucleoside-diphosphate kinase: A9404_09435.
Step 7: New starting compound: UDP <=> dUDP. dUDP + Thioredoxin disulfide + H2O <=> Thioredoxin + UDP (R02018, EC 1.17.4.1). Catalysed by ribonucleoside-diphosphate reductase alpha chain: A9404_01995; ribonucleoside-diphosphate reductase beta chain: A9404_01990.
Step 8: dUDP <=> dUTP. ATP + dUDP <=> ADP + dUTP (R02331, EC 2.7.4.6). Catalysed by nucleoside-diphosphate kinase: A9404_09435.

[Pyrimidine deoxyribonucleotide biosynthesis, UDP => dTTP (module M00938, complete in this genome)]
Step 1: UDP <=> dUDP. Reaction R02018 (A9404_01995, A9404_01990), as in step 7 of module M00053.
Step 2: dUDP <=> dUTP. Reaction R02331 (A9404_09435), as in step 8 of module M00053.
Step 3: dUTP => dUMP. dUTP + H2O <=> dUMP + Diphosphate (R02100, EC 3.6.1.23). Catalysed by dUTP diphosphatase: A9404_08450.
Step 4: dUMP => dTMP. dUMP + 5,10-Methylenetetrahydrofolate <=> Dihydrofolate + dTMP (R02101, EC 2.1.1.45). Catalysed by thymidylate synthase: A9404_06385.
Step 5: dTMP => dTDP. ATP + dTMP <=> ADP + dTDP (R02094, EC 2.7.4.9). Catalysed by dTMP kinase: A9404_05605.
Step 6: dTDP <=> dTTP. ATP + dTDP <=> ADP + dTTP (R02093, EC 2.7.4.6). Catalysed by nucleoside-diphosphate kinase: A9404_09435.

[Guanine ribonucleotide biosynthesis, IMP => GDP,GTP (module M00050, complete in this genome)]
Step 1: IMP => Xanthosine 5'-phosphate. IMP + NAD+ + H2O <=> Xanthosine 5'-phosphate + NADH + H+ (R01130, EC 1.1.1.205). Catalysed by IMP dehydrogenase: A9404_12510.
Step 2: Xanthosine 5'-phosphate => GMP. ATP + Xanthosine 5'-phosphate + Ammonia <=> AMP + Diphosphate + GMP (R01230, EC 6.3.5.2). Catalysed by GMP synthase (glutamine-hydrolysing): A9404_12515. Alternatively: ATP + Xanthosine 5'-phosphate + L-Glutamine + H2O <=> AMP + Diphosphate + GMP + L-Glutamate (R01231, EC 6.3.5.2). Catalysed by GMP synthase (glutamine-hydrolysing): A9404_12515.
Step 3: GMP <=> GDP. ATP + GMP <=> ADP + GDP (R00332, EC 2.7.4.8). Catalysed by guanylate kinase: A9404_09180.
Step 4: GDP <=> GTP. ATP + GDP <=> ADP + GTP (R00330, EC 2.7.4.6). Catalysed by nucleoside-diphosphate kinase: A9404_09435.

[Pyrimidine ribonucleotide biosynthesis, UMP => UDP/UTP,CDP/CTP (module M00052, complete in this genome)]
Step 1: UMP <=> UDP. ATP + UMP <=> ADP + UDP (R00158, EC 2.7.4.22). Catalysed by uridylate kinase: A9404_00705.
Step 2: UDP <=> UTP. ATP + UDP <=> ADP + UTP (R00156, EC 2.7.4.6). Catalysed by nucleoside-diphosphate kinase: A9404_09435.
Step 3: UTP => CTP. ATP + UTP + Ammonia <=> ADP + Orthophosphate + CTP (R00571, EC 6.3.4.2). Catalysed by CTP synthase: A9404_00665. Alternatively: ATP + UTP + L-Glutamine + H2O <=> ADP + Orthophosphate + CTP + L-Glutamate (R00573, EC 6.3.4.2). Catalysed by CTP synthase: A9404_00665.
Step 4: CTP <=> CDP. ATP + CDP <=> ADP + CTP (R00570, EC 2.7.4.6). Catalysed by nucleoside-diphosphate kinase: A9404_09435.

[Adenine ribonucleotide degradation, AMP => Urate (module M00958, complete in this genome)]
Step 1: AMP => IMP. Reaction R00181. No gene is listed for this step.
Step 2: IMP => Inosine. IMP + H2O <=> Inosine + Orthophosphate (R01126, EC 3.1.3.5). Catalysed by 5'/3'-nucleotidase: A9404_11105.
Step 3: From the substrate of step 1: AMP => Adenosine. AMP + H2O <=> Adenosine + Orthophosphate (R00183, EC 3.1.3.5). Catalysed by 5'/3'-nucleotidase: A9404_11105.
Step 4: Adenosine => Inosine. Adenosine + H2O <=> Inosine + Ammonia (R01560, EC 3.5.4.4). Catalysed by adenosine deaminase: A9404_00910; purine-nucleoside/S-methyl-5'-thioadenosine phosphorylase / adenosine deaminase: A9404_10900.
Step 5: Inosine <=> Hypoxanthine. Inosine + Orthophosphate <=> Hypoxanthine + alpha-D-Ribose 1-phosphate (R01863, EC 2.4.2.1). Catalysed by purine-nucleoside/S-methyl-5'-thioadenosine phosphorylase / adenosine deaminase: A9404_10900; purine/pyrimidine-nucleoside phosphorylase: A9404_11490.
Step 6: Hypoxanthine => Xanthine. Hypoxanthine + NAD+ + H2O <=> Xanthine + NADH + H+ (R01768, EC 1.17.1.4). Catalysed by xanthine dehydrogenase small subunit: A9404_00820; xanthine dehydrogenase large subunit: A9404_00815.
Step 7: Xanthine => Urate. Xanthine + NAD+ + H2O <=> Urate + NADH + H+ (R02103, EC 1.17.1.4). Catalysed by xanthine dehydrogenase small subunit: A9404_00820; xanthine dehydrogenase large subunit: A9404_00815.

[Adenine ribonucleotide biosynthesis, IMP => ADP,ATP (module M00049, complete in this genome)]
Step 1: IMP => N6-(1,2-Dicarboxyethyl)-AMP. GTP + IMP + L-Aspartate <=> GDP + Orthophosphate + N6-(1,2-Dicarboxyethyl)-AMP (R01135, EC 6.3.4.4). Catalysed by adenylosuccinate synthase: A9404_11035.
Step 2: N6-(1,2-Dicarboxyethyl)-AMP => AMP. N6-(1,2-Dicarboxyethyl)-AMP <=> Fumarate + AMP (R01083, EC 4.3.2.2). Catalysed by adenylosuccinate lyase: A9404_02695.
Step 3: AMP <=> ADP. ATP + AMP <=> 2 ADP (R00127, EC 2.7.4.3). Catalysed by adenylate kinase: A9404_06025.
Step 4: ADP <=> ATP. ATP + NDP <=> ADP + Nucleoside triphosphate (R00331, EC 2.7.4.6). Catalysed by nucleoside-diphosphate kinase: A9404_09435.

[Guanine ribonucleotide degradation, GMP => Urate (module M00959, complete in this genome)]
Step 1: GMP => Guanosine. GMP + H2O <=> Guanosine + Orthophosphate (R01227, EC 3.1.3.5). Catalysed by 5'/3'-nucleotidase: A9404_11105.
Step 2: Guanosine <=> Guanine. Guanosine + Orthophosphate <=> Guanine + alpha-D-Ribose 1-phosphate (R02147, EC 2.4.2.1). Catalysed by purine-nucleoside/S-methyl-5'-thioadenosine phosphorylase / adenosine deaminase: A9404_10900; purine/pyrimidine-nucleoside phosphorylase: A9404_11490.
Step 3: Guanine => Xanthine. Guanine + H2O <=> Xanthine + Ammonia (R01676, EC 3.5.4.3). Catalysed by guanine deaminase: A9404_00795.
Step 4: Xanthine => Urate. Reaction R02103 (A9404_00820, A9404_00815), as in step 7 of module M00958.

[Further reactions]
- Adenine => Hypoxanthine. Adenine + H2O <=> Hypoxanthine + Ammonia (R01244, EC 3.5.4.2). Catalysed by adenine deaminase: A9404_00860.
- Hypoxanthine => IMP. IMP + Diphosphate <=> Hypoxanthine + 5-Phospho-alpha-D-ribose 1-diphosphate (R01132, EC 2.4.2.8). Catalysed by hypoxanthine phosphoribosyltransferase: A9404_03955.
- dGTP => Deoxyguanosine. dGTP + H2O <=> Deoxyguanosine + Triphosphate (R01856, EC 3.1.5.1). Catalysed by dGTPase: A9404_09115.
- dGMP => Deoxyguanosine. dGMP + H2O <=> Deoxyguanosine + Orthophosphate (R01968, EC 3.1.3.5, 3.1.3.89). Catalysed by 5'/3'-nucleotidase: A9404_11105; 5'-deoxynucleotidase: A9404_09120.
- Guanine => GMP. GMP + Diphosphate <=> Guanine + 5-Phospho-alpha-D-ribose 1-diphosphate (R01229, EC 2.4.2.8). Catalysed by hypoxanthine phosphoribosyltransferase: A9404_03955.
- dGMP <=> dGDP. ATP + dGMP <=> ADP + dGDP (R02090, EC 2.7.4.8). Catalysed by guanylate kinase: A9404_09180.
- Uracil => UMP. UMP + Diphosphate <=> Uracil + 5-Phospho-alpha-D-ribose 1-diphosphate (R00966, EC 2.4.2.9). Catalysed by pyrimidine operon attenuation protein / uracil phosphoribosyltransferase: A9404_11870.
- UMP => Uridine. UMP + H2O <=> Uridine + Orthophosphate (R00963, EC 3.1.3.5). Catalysed by 5'/3'-nucleotidase: A9404_11105.
- Uridine <=> Uracil. Uridine + Orthophosphate <=> Uracil + alpha-D-Ribose 1-phosphate (R01876, EC 2.4.2.2). Catalysed by purine/pyrimidine-nucleoside phosphorylase: A9404_11490.
- CMP => Cytidine. CMP + H2O <=> Cytidine + Orthophosphate (R00511, EC 3.1.3.5). Catalysed by 5'/3'-nucleotidase: A9404_11105.
- CMP <=> CDP. ATP + CMP <=> ADP + CDP (R00512, EC 2.7.4.25). Catalysed by CMP/dCMP kinase: A9404_04640.
- Cytidine <=> Cytosine. Cytidine + Orthophosphate <=> Cytosine + alpha-D-Ribose 1-phosphate (R02296, EC 2.4.2.2). Catalysed by purine/pyrimidine-nucleoside phosphorylase: A9404_11490.
- dUMP => dUDP. ATP + dUMP <=> ADP + dUDP (R02098, EC 2.7.4.9). Catalysed by dTMP kinase: A9404_05605.
- dUMP => Deoxyuridine. dUMP + H2O <=> Deoxyuridine + Orthophosphate (R02102, EC 3.1.3.5, 3.1.3.89). Catalysed by 5'/3'-nucleotidase: A9404_11105; 5'-deoxynucleotidase: A9404_09120.
- dCMP => Deoxycytidine. dCMP + H2O <=> Deoxycytidine + Orthophosphate (R01664, EC 3.1.3.5, 3.1.3.89). Catalysed by 5'/3'-nucleotidase: A9404_11105; 5'-deoxynucleotidase: A9404_09120.
- dCMP <=> dCDP. ATP + dCMP <=> ADP + dCDP (R01665, EC 2.7.4.25). Catalysed by CMP/dCMP kinase: A9404_04640.
- dCTP => dUTP. dCTP + H2O <=> dUTP + Ammonia (R02325, EC 3.5.4.13). Catalysed by dCTP deaminase: dcd (A9404_00240).
- dTMP => Thymidine. dTMP + H2O <=> Thymidine + Orthophosphate (R01569, EC 3.1.3.5, 3.1.3.89). Catalysed by 5'/3'-nucleotidase: A9404_11105; 5'-deoxynucleotidase: A9404_09120.
- Thymidine <=> Thymine. Thymidine + Orthophosphate <=> Thymine + 2-Deoxy-D-ribose 1-phosphate (R01570, EC 2.4.2.2). Catalysed by purine/pyrimidine-nucleoside phosphorylase: A9404_11490.
- dTTP => dTMP. dTTP + H2O <=> dTMP + Diphosphate (R11323, EC 3.6.1.9, 3.6.1.-). Catalysed by nucleoside triphosphate diphosphatase: A9404_05970; nucleoside triphosphate pyrophosphatase: A9404_03450.
- Adenosine <=> Adenine. Adenosine + Orthophosphate <=> Adenine + alpha-D-Ribose 1-phosphate (R01561, EC 2.4.2.1). Catalysed by purine-nucleoside/S-methyl-5'-thioadenosine phosphorylase / adenosine deaminase: A9404_10900; purine/pyrimidine-nucleoside phosphorylase: A9404_11490.
- Xanthine => Xanthosine 5'-phosphate. Xanthosine 5'-phosphate + Diphosphate <=> Xanthine + 5-Phospho-alpha-D-ribose 1-diphosphate (R02142, EC 2.4.2.8). Catalysed by hypoxanthine phosphoribosyltransferase: A9404_03955.
- Xanthosine 5'-phosphate => Xanthosine. Xanthosine 5'-phosphate + H2O <=> Xanthosine + Orthophosphate (R02719, EC 3.1.3.5). Catalysed by 5'/3'-nucleotidase: A9404_11105.
- Xanthosine <=> Xanthine. Xanthosine + Orthophosphate <=> Xanthine + alpha-D-Ribose 1-phosphate (R02297, EC 2.4.2.1). Catalysed by purine/pyrimidine-nucleoside phosphorylase: A9404_11490.
- ATP => AMP. ATP + H2O <=> AMP + Diphosphate (R00087, EC 3.6.1.9). Catalysed by nucleoside triphosphate diphosphatase: A9404_05970.
- GTP => GMP. GTP + H2O <=> GMP + Diphosphate (R00426, EC 3.6.1.9). Catalysed by nucleoside triphosphate diphosphatase: A9404_05970.
- UTP => UMP. UTP + H2O <=> UMP + Diphosphate (R00662, EC 3.6.1.9, 3.6.1.-). Catalysed by nucleoside triphosphate diphosphatase: A9404_05970; nucleoside triphosphate pyrophosphatase: A9404_03450.
- CTP => CMP. CTP + H2O <=> CMP + Diphosphate (R00515, EC 3.6.1.9, 3.6.1.-). Catalysed by nucleoside triphosphate diphosphatase: A9404_05970; nucleoside triphosphate pyrophosphatase: A9404_03450.
- XTP => Xanthosine 5'-phosphate. XTP + H2O <=> Xanthosine 5'-phosphate + Diphosphate (R02720, EC 3.6.1.66). Catalysed by XTP/dITP diphosphohydrolase: A9404_08640.
- dIDP <=> dITP. ATP + dIDP <=> ADP + dITP (R03530, EC 2.7.4.6). Catalysed by nucleoside-diphosphate kinase: A9404_09435.
- dITP => 2'-Deoxyinosine 5'-phosphate. dITP + H2O <=> 2'-Deoxyinosine 5'-phosphate + Diphosphate (R03531, EC 3.6.1.66). Catalysed by XTP/dITP diphosphohydrolase: A9404_08640.
- 2'-Deoxyinosine 5'-phosphate => Deoxyinosine. 2'-Deoxyinosine 5'-phosphate + H2O <=> Deoxyinosine + Orthophosphate (R12958, EC 3.1.3.5, 3.1.3.89). Catalysed by 5'/3'-nucleotidase: A9404_11105; 5'-deoxynucleotidase: A9404_09120.
- IDP <=> ITP. ATP + IDP <=> ADP + ITP (R00722, EC 2.7.4.6). Catalysed by nucleoside-diphosphate kinase: A9404_09435.
- dAMP <=> dADP. ATP + dAMP <=> ADP + dADP (R01547, EC 2.7.4.3). Catalysed by adenylate kinase: A9404_06025.
- dAMP => Deoxyadenosine. dAMP + H2O <=> Deoxyadenosine + Orthophosphate (R02088, EC 3.1.3.5, 3.1.3.89). Catalysed by 5'/3'-nucleotidase: A9404_11105; 5'-deoxynucleotidase: A9404_09120.
- Deoxyadenosine => Deoxyinosine. Deoxyadenosine + H2O <=> Deoxyinosine + Ammonia (R02556, EC 3.5.4.4). Catalysed by adenosine deaminase: A9404_00910.

[Modules complete in this genome]
- Adenine ribonucleotide biosynthesis, IMP => ADP,ATP (M00049)
- Guanine ribonucleotide biosynthesis, IMP => GDP,GTP (M00050)
- Pyrimidine ribonucleotide biosynthesis, UMP => UDP/UTP,CDP/CTP (M00052)
- Deoxyribonucleotide biosynthesis, ADP/GDP/CDP/UDP => dATP/dGTP/dCTP/dUTP (M00053)
- Pyrimidine deoxyribonucleotide biosynthesis, UDP => dTTP (M00938)
- Guanine ribonucleotide degradation, GMP => Urate (M00959)
- Adenine ribonucleotide degradation, AMP => Urate (M00958)
